One subsystem of Path2Models BMID000000140742, a genome-scale metabolic model of Chlamydophila psittaci (strain ATCC VR-125 / 6BC): 9 reactions and 9 genes.
The model assigns no subsystems; reactions are grouped by the KEGG pathway of their KEGG reaction, so a group may be only a fragment of its pathway. Arrows are two-way because the pipeline did not curate directions.

reaction | equation | compartment | EC | gene rule | PMID
2-Phospho-D-glycerate 2,3-phosphomutase | 3-phospho-D-glycerate ⇌ 2-phospho-D-glycerate | intracellular | 5.4.2.1, 5.4.2.4 | CPSIT_0958 | -
ATP:L-aspartate 4-phosphotransferase | ATP + L-aspartate(1-) ⇌ 4-phosphonato-L-aspartic acid(2-) + ADP | intracellular | 2.7.2.4 | CPSIT_0755 or MetaCyc_GC1A_772_MONOMER | -
L-Aspartate-4-semialdehyde:NADP+ oxidoreductase (phosphorylating) | H(+) + 4-phosphonato-L-aspartic acid(2-) + NADPH ⇌ L-aspartate 4-semialdehyde + NADP(+) + phosphate | intracellular | 1.2.1.11 | CPSIT_0756 or MetaCyc_GC1A_999_MONOMER | -
L-homoserine:NADP+ oxidoreductase | H(+) + L-aspartate 4-semialdehyde + NADPH ⇌ L-homoserine zwitterion + NADP(+) | intracellular | 1.1.1.3 | - | -
dihydrolipoylprotein:NAD+ oxidoreductase | H(+) + NADH(2-) + lipoylprotein ⇌ dihydrolipoylprotein + NAD(+) | intracellular | 1.8.1.4 | CPSIT_0989 | -
S-aminomethyldihydrolipoylprotein:(6S)-tetrahydrofolate aminomethyltransferase (ammonia-forming) | NH4(+) + dihydrolipoylprotein + (6R)-5,10-methylenetetrahydrofolate ⇌ (6S)-5,6,7,8-tetrahydrofolate + S(8)-aminomethyldihydrolipoylprotein | intracellular | 2.1.2.10 | CPSIT_0250 | -
5,10-Methylenetetrahydrofolate:glycine hydroxymethyltransferase | (6R)-5,10-methylenetetrahydrofolate + H2O + glycine ⇌ L-serine + (6S)-5,6,7,8-tetrahydrofolate | intracellular | 2.1.2.1 | CPSIT_0250 or MetaCyc_GC1A_268_MONOMER | -
CDP-diacylglycerol:L-serine 3-phosphatidyltransferase | H(+) + CMP + 3-sn-phosphatidyl-L-serine ⇌ a CDP-diacylglycerol + L-serine | intracellular | 2.7.8.8 | CPSIT_0827 | -
L-Serine:glyoxylate aminotransferase | L-serine + glyoxylate ⇌ glycine + 3-hydroxypyruvate | intracellular | 2.6.1.45 | CPSIT_0250 | -

Subsystem: Glycine, serine and threonine metabolism